A KEGG organism pathway
Organism: Rhodococcus sp. PAMC28705 (Prokaryotes > Bacteria > Actinomycetota > Rhodococcus)
Derived from the reference map by orthology, which does not show that the pathway is active here.
Only part of this genome's gene assignments is listed here.

[Reaction sequence 1 (genes listed for only part of it)]
(1) Pyruvate => (S)-2-Acetolactate. (S)-2-Acetolactate + CO2 <=> 2 Pyruvate (R00226, EC 2.2.1.6). Catalysed by acetolactate synthase I/III small subunit: ilvN (E5769_11565).
(2) (S)-2-Acetolactate <=> 3-Hydroxy-3-methyl-2-oxobutanoic acid (R05071, EC 1.1.1.86). Catalysed by ketol-acid reductoisomerase: ilvC (E5769_11570).
(3) 3-Hydroxy-3-methyl-2-oxobutanoic acid => (R)-2,3-Dihydroxy-3-methylbutanoate. (R)-2,3-Dihydroxy-3-methylbutanoate + NADP+ <=> 3-Hydroxy-3-methyl-2-oxobutanoic acid + NADPH + H+ (R04440, EC 1.1.1.86). Catalysed by ketol-acid reductoisomerase: ilvC.
* Alternative to steps 2-3: (S)-2-Acetolactate => (R)-2,3-Dihydroxy-3-methylbutanoate. (R)-2,3-Dihydroxy-3-methylbutanoate + NADP+ <=> (S)-2-Acetolactate + NADPH + H+ (R04439, EC 1.1.1.86). Catalysed by ketol-acid reductoisomerase: ilvC.
(4) (R)-2,3-Dihydroxy-3-methylbutanoate => 3-Methyl-2-oxobutanoic acid. (R)-2,3-Dihydroxy-3-methylbutanoate <=> 3-Methyl-2-oxobutanoic acid + H2O (R04441, EC 4.2.1.9). Catalysed by dihydroxy-acid dehydratase: ilvD (E5769_05400), ilvD (E5769_11550).
(5) 3-Methyl-2-oxobutanoic acid <=> L-Valine. Reaction R01214.
(6) New starting compound: 2-Oxobutanoate => (S)-2-Aceto-2-hydroxybutanoate. Pyruvate + 2-Oxobutanoate <=> (S)-2-Aceto-2-hydroxybutanoate + CO2 (R08648, EC 2.2.1.6). Catalysed by acetolactate synthase I/III small subunit: ilvN.
(7) (S)-2-Aceto-2-hydroxybutanoate <=> (R)-3-Hydroxy-3-methyl-2-oxopentanoate (R05069, EC 1.1.1.86). Catalysed by ketol-acid reductoisomerase: ilvC.
(8) (R)-3-Hydroxy-3-methyl-2-oxopentanoate => (R)-2,3-Dihydroxy-3-methylpentanoate. (R)-2,3-Dihydroxy-3-methylpentanoate + NADP+ <=> (R)-3-Hydroxy-3-methyl-2-oxopentanoate + NADPH + H+ (R05068, EC 1.1.1.86). Catalysed by ketol-acid reductoisomerase: ilvC.
(9) (R)-2,3-Dihydroxy-3-methylpentanoate => (S)-3-Methyl-2-oxopentanoic acid. (R)-2,3-Dihydroxy-3-methylpentanoate <=> (S)-3-Methyl-2-oxopentanoic acid + H2O (R05070, EC 4.2.1.9). Catalysed by dihydroxy-acid dehydratase: ilvD.
(10) (S)-3-Methyl-2-oxopentanoic acid <=> L-Isoleucine. Reaction R02199.

[Reaction sequence 2 (genes listed for only part of it)]
(1) 3-Methyl-2-oxobutanoic acid + Acetyl-CoA => alpha-Isopropylmalate. alpha-Isopropylmalate + CoA <=> Acetyl-CoA + 3-Methyl-2-oxobutanoic acid + H2O (R01213, EC 2.3.3.13). Catalysed by 2-isopropylmalate synthase: leuA (E5769_02325).
(2) alpha-Isopropylmalate => (2R,3S)-3-Isopropylmalate. alpha-Isopropylmalate <=> 2-Isopropylmaleate + H2O (R03968, EC 4.2.1.33). Catalysed by 3-isopropylmalate/(R)-2-methylmalate dehydratase large subunit: leuC (E5769_11630); 3-isopropylmalate/(R)-2-methylmalate dehydratase small subunit: leuD (E5769_11635). Then: (2R,3S)-3-Isopropylmalate <=> 2-Isopropylmaleate + H2O (R04001, EC 4.2.1.33). Catalysed by 3-isopropylmalate/(R)-2-methylmalate dehydratase large subunit: leuC; 3-isopropylmalate/(R)-2-methylmalate dehydratase small subunit: leuD.
(3) (2R,3S)-3-Isopropylmalate => 4-Methyl-2-oxopentanoate. Reaction R04426 then R01652.

[Further reactions]
* N-Acetyl-L-glutamate => N-Acetyl-L-glutamate 5-phosphate. ATP + N-Acetyl-L-glutamate <=> ADP + N-Acetyl-L-glutamate 5-phosphate (R02649, EC 2.7.2.8). Catalysed by acetylglutamate kinase: argB (E5769_15100).
* (R)-2-Methylmalate => 2-Methylmaleate. (R)-2-Methylmalate <=> 2-Methylmaleate + H2O (R03896, EC 4.2.1.35). Catalysed by 3-isopropylmalate/(R)-2-methylmalate dehydratase large subunit: leuC; 3-isopropylmalate/(R)-2-methylmalate dehydratase small subunit: leuD.
* 2-Methylmaleate => D-erythro-3-Methylmalate. 2-Methylmaleate + H2O <=> D-erythro-3-Methylmalate (R03898, EC 4.2.1.35). Catalysed by 3-isopropylmalate/(R)-2-methylmalate dehydratase large subunit: leuC; 3-isopropylmalate/(R)-2-methylmalate dehydratase small subunit: leuD.
* 4-Phospho-L-aspartate => L-Aspartate 4-semialdehyde. L-Aspartate 4-semialdehyde + Orthophosphate + NADP+ <=> 4-Phospho-L-aspartate + NADPH + H+ (R02291, EC 1.2.1.11). Catalysed by aspartate-semialdehyde dehydrogenase: E5769_02305.
* 2-Oxoglutarate => Succinyl-CoA. 2-Oxoglutarate + CoA + NAD+ <=> Succinyl-CoA + CO2 + NADH + H+ (R08549, EC 1.2.1.105). Catalysed by dihydrolipoyl dehydrogenase: lpdA (E5769_00560).
* 2-Oxoadipate => Glutaryl-CoA. 2-Oxoadipate + CoA + NAD+ <=> Glutaryl-CoA + CO2 + NADH + H+ (R01933, EC 1.2.1.-). Catalysed by dihydrolipoyl dehydrogenase: lpdA.
* Pyruvate => Acetyl-CoA. Pyruvate + CoA + NAD+ <=> Acetyl-CoA + CO2 + NADH + H+ (R00209, EC 1.2.1.104). Catalysed by pyruvate dehydrogenase E1 component: aceE (E5769_16320); dihydrolipoyl dehydrogenase: lpdA.
* 3-Methyl-2-oxobutanoic acid => 2-Methylpropanoyl-CoA. 3-Methyl-2-oxobutanoic acid + CoA + NAD+ <=> 2-Methylpropanoyl-CoA + CO2 + NADH + H+ (R01210, EC 1.2.1.25). Catalysed by 2-oxoisovalerate dehydrogenase E1 component subunit alpha: pdhA (E5769_05315); dihydrolipoyl dehydrogenase: lpdA.
* (S)-3-Methyl-2-oxopentanoic acid => (S)-2-Methylbutanoyl-CoA. (S)-3-Methyl-2-oxopentanoic acid + CoA + NAD+ <=> (S)-2-Methylbutanoyl-CoA + CO2 + NADH + H+ (R03171, EC 1.2.1.25). Catalysed by 2-oxoisovalerate dehydrogenase E1 component subunit alpha: pdhA; dihydrolipoyl dehydrogenase: lpdA.
* alpha-Isopropylmalate => (2R,3S)-3-Isopropylmalate. (2R,3S)-3-Isopropylmalate <=> alpha-Isopropylmalate (R10170, EC 4.2.1.33). Catalysed by 3-isopropylmalate/(R)-2-methylmalate dehydratase large subunit: leuC; 3-isopropylmalate/(R)-2-methylmalate dehydratase small subunit: leuD.
* 4-Methyl-2-oxopentanoate => 3-Methylbutanoyl-CoA. 4-Methyl-2-oxopentanoate + CoA + NAD+ <=> 3-Methylbutanoyl-CoA + CO2 + NADH + H+ (R01651, EC 1.2.1.25). Catalysed by 2-oxoisovalerate dehydrogenase E1 component subunit alpha: pdhA; dihydrolipoyl dehydrogenase: lpdA.
* 2-(2'-Methylthio)ethylmalic acid <=> 3-(2'-Methylthio)ethylmalic acid (R08620, EC 4.2.1.170). Catalysed by 3-isopropylmalate/(R)-2-methylmalate dehydratase large subunit: leuC.
* 2-(3'-Methylthio)propylmalic acid <=> 3-(3'-Methylthio)propylmalic acid (R08624, EC 4.2.1.170). Catalysed by 3-isopropylmalate/(R)-2-methylmalate dehydratase large subunit: leuC.
* 2-(4'-Methylthio)butylmalic acid <=> 3-(4'-Methylthio)butylmalic acid (R08628, EC 4.2.1.170). Catalysed by 3-isopropylmalate/(R)-2-methylmalate dehydratase large subunit: leuC.
* 2-(5'-Methylthio)pentylmalic acid <=> 3-(5'-Methylthio)pentylmalic acid (R08634, EC 4.2.1.170). Catalysed by 3-isopropylmalate/(R)-2-methylmalate dehydratase large subunit: leuC.
* 2-(6'-Methylthio)hexylmalic acid <=> 3-(6'-Methylthio)hexylmalic acid (R08641, EC 4.2.1.170). Catalysed by 3-isopropylmalate/(R)-2-methylmalate dehydratase large subunit: leuC.
* 2-(7'-Methylthio)heptylmalic acid <=> 3-(7'-Methylthio)heptylmalic acid (R08645, EC 4.2.1.170). Catalysed by 3-isopropylmalate/(R)-2-methylmalate dehydratase large subunit: leuC.

The pathway described above: 2-Oxocarboxylic acid metabolism - Rhodococcus sp. PAMC28705
KEGG pathway rhpm01210
Class: Pathway map
